Pathway: Nucleotide metabolism - Metarhizium brunneum
KEGG pathway mbrn01232
Organism: Metarhizium brunneum (Eukaryotes > Fungi > Ascomycetes > Sordariomycetes)
The steps and any description are KEGG's general ones. This genome's genes are matched to them by orthology.
Class: Pathway map

[Deoxyribonucleotide biosynthesis, ADP/GDP/CDP/UDP => dATP/dGTP/dCTP/dUTP (module M00053, complete in this genome)]
1. ADP => dADP. dADP + Thioredoxin disulfide + H2O <=> Thioredoxin + ADP (R02017, EC 1.17.4.1). Catalysed by ribonucleoside-diphosphate reductase subunit M1: rnr-1 (26242316); ribonucleoside-diphosphate reductase subunit M2: rnr-2 (26244815).
2. dADP <=> dATP. ATP + dADP <=> ADP + dATP (R01137, EC 2.7.4.6). Catalysed by nucleoside-diphosphate kinase: ndk1 (26237927).
3. New starting compound: GDP => dGDP. dGDP + Thioredoxin disulfide + H2O <=> GDP + Thioredoxin (R02019, EC 1.17.4.1). Catalysed by ribonucleoside-diphosphate reductase subunit M1: rnr-1; ribonucleoside-diphosphate reductase subunit M2: rnr-2.
4. dGDP <=> dGTP. ATP + dGDP <=> ADP + dGTP (R01857, EC 2.7.4.6). Catalysed by nucleoside-diphosphate kinase: ndk1.
5. New starting compound: CDP => dCDP. dCDP + Thioredoxin disulfide + H2O <=> Thioredoxin + CDP (R02024, EC 1.17.4.1). Catalysed by ribonucleoside-diphosphate reductase subunit M1: rnr-1; ribonucleoside-diphosphate reductase subunit M2: rnr-2.
6. dCDP <=> dCTP. ATP + dCDP <=> ADP + dCTP (R02326, EC 2.7.4.6). Catalysed by nucleoside-diphosphate kinase: ndk1.
7. New starting compound: UDP <=> dUDP. dUDP + Thioredoxin disulfide + H2O <=> Thioredoxin + UDP (R02018, EC 1.17.4.1). Catalysed by ribonucleoside-diphosphate reductase subunit M1: rnr-1; ribonucleoside-diphosphate reductase subunit M2: rnr-2.
8. dUDP <=> dUTP. ATP + dUDP <=> ADP + dUTP (R02331, EC 2.7.4.6). Catalysed by nucleoside-diphosphate kinase: ndk1.

[Pyrimidine deoxyribonucleotide biosynthesis, UDP => dTTP (module M00938, complete in this genome)]
1. UDP <=> dUDP. Reaction R02018 (rnr-1, rnr-2), as in step 7 of module M00053.
2. dUDP <=> dUTP. Reaction R02331 (ndk1), as in step 8 of module M00053.
3. dUTP => dUMP. dUTP + H2O <=> dUMP + Diphosphate (R02100, EC 3.6.1.23). Catalysed by dUTP diphosphatase: dut-1 (26240930).
4. dUMP => dTMP. dUMP + 5,10-Methylenetetrahydrofolate <=> Dihydrofolate + dTMP (R02101, EC 2.1.1.45). Catalysed by thymidylate synthase: TMP1 (26241040).
5. dTMP => dTDP. ATP + dTMP <=> ADP + dTDP (R02094, EC 2.7.4.9). Catalysed by dTMP kinase: tmp1 (26247031).
6. dTDP <=> dTTP. ATP + dTDP <=> ADP + dTTP (R02093, EC 2.7.4.6). Catalysed by nucleoside-diphosphate kinase: ndk1.

[Adenine ribonucleotide biosynthesis, IMP => ADP,ATP (module M00049, complete in this genome)]
1. IMP => N6-(1,2-Dicarboxyethyl)-AMP. GTP + IMP + L-Aspartate <=> GDP + Orthophosphate + N6-(1,2-Dicarboxyethyl)-AMP (R01135, EC 6.3.4.4). Catalysed by adenylosuccinate synthase: PURA (26241722), ADNS (90967469).
2. N6-(1,2-Dicarboxyethyl)-AMP => AMP. N6-(1,2-Dicarboxyethyl)-AMP <=> Fumarate + AMP (R01083, EC 4.3.2.2). Catalysed by adenylosuccinate lyase: ADE13 (26246231).
3. AMP <=> ADP. ATP + AMP <=> 2 ADP (R00127, EC 2.7.4.3). Catalysed by adenylate kinase: ADK1 (26241822); adenylate kinase: HBR1 (26241200). Alternatively: Nucleoside triphosphate + AMP <=> NDP + ADP (R00333, EC 2.7.4.10). Catalysed by nucleoside-triphosphate--adenylate kinase: ADK2 (26237347).
4. ADP <=> ATP. ATP + NDP <=> ADP + Nucleoside triphosphate (R00331, EC 2.7.4.6). Catalysed by nucleoside-diphosphate kinase: ndk1.

[Guanine ribonucleotide biosynthesis, IMP => GDP,GTP (module M00050, complete in this genome)]
1. IMP => Xanthosine 5'-phosphate. IMP + NAD+ + H2O <=> Xanthosine 5'-phosphate + NADH + H+ (R01130, EC 1.1.1.205). Catalysed by IMP dehydrogenase: IMDH (26242910).
2. Xanthosine 5'-phosphate => GMP. ATP + Xanthosine 5'-phosphate + Ammonia <=> AMP + Diphosphate + GMP (R01230, EC 6.3.5.2). Catalysed by GMP synthase (glutamine-hydrolysing): GUA1 (26246849). Alternatively: ATP + Xanthosine 5'-phosphate + L-Glutamine + H2O <=> AMP + Diphosphate + GMP + L-Glutamate (R01231, EC 6.3.5.2). Catalysed by GMP synthase (glutamine-hydrolysing): GUA1.
3. GMP <=> GDP. ATP + GMP <=> ADP + GDP (R00332, EC 2.7.4.8). Catalysed by guanylate kinase: GUK1 (26241945).
4. GDP <=> GTP. ATP + GDP <=> ADP + GTP (R00330, EC 2.7.4.6). Catalysed by nucleoside-diphosphate kinase: ndk1.

[Pyrimidine ribonucleotide biosynthesis, UMP => UDP/UTP,CDP/CTP (module M00052, complete in this genome)]
1. UMP <=> UDP. ATP + UMP <=> ADP + UDP (R00158, EC 2.7.4.14). Catalysed by UMP-CMP kinase: URA6 (26238760).
2. UDP <=> UTP. ATP + UDP <=> ADP + UTP (R00156, EC 2.7.4.6). Catalysed by nucleoside-diphosphate kinase: ndk1.
3. UTP => CTP. ATP + UTP + Ammonia <=> ADP + Orthophosphate + CTP (R00571, EC 6.3.4.2). Catalysed by CTP synthase: URA7 (26245090). Alternatively: ATP + UTP + L-Glutamine + H2O <=> ADP + Orthophosphate + CTP + L-Glutamate (R00573, EC 6.3.4.2). Catalysed by CTP synthase: URA7.
4. CTP <=> CDP. ATP + CDP <=> ADP + CTP (R00570, EC 2.7.4.6). Catalysed by nucleoside-diphosphate kinase: ndk1.

[Adenine ribonucleotide degradation, AMP => Urate (module M00958, partly present)]
1. AMP => IMP. AMP + H2O <=> IMP + Ammonia (R00181, EC 3.5.4.6). Catalysed by AMP deaminase: ada1 (26243242).
2. IMP => Inosine. IMP + H2O <=> Inosine + Orthophosphate (R01126, EC 3.1.3.5, 3.1.3.99, 3.1.3.-). Catalysed by 5'/3'-nucleotidase: PHO2_1 (26243134); IMP and pyridine-specific 5'-nucleotidase: ISN1 (26245448).
3. From the substrate of step 1: AMP => Adenosine. AMP + H2O <=> Adenosine + Orthophosphate (R00183, EC 3.1.3.5). Catalysed by 5'/3'-nucleotidase: PHO2_1.
4. Adenosine => Inosine. Adenosine + H2O <=> Inosine + Ammonia (R01560, EC 3.5.4.4). Catalysed by adenosine deaminase: G6M90_00g048310 (26242287); adenosine deaminase CECR1: ADA2_0 (26239552), ADA2_2 (26241613).
5. Inosine <=> Hypoxanthine. Reaction R01863. No gene is listed for this step.
6. Hypoxanthine => Xanthine. Hypoxanthine + NAD+ + H2O <=> Xanthine + NADH + H+ (R01768, EC 1.17.1.4). Catalysed by xanthine dehydrogenase/oxidase: hxA (26244074). Alternatively: Hypoxanthine + Oxygen + H2O <=> Xanthine + Hydrogen peroxide (R01769, EC 1.17.3.2). Catalysed by xanthine dehydrogenase/oxidase: hxA.
7. Xanthine => Urate. Xanthine + NAD+ + H2O <=> Urate + NADH + H+ (R02103, EC 1.17.1.4). Catalysed by xanthine dehydrogenase/oxidase: hxA. Alternatively: Xanthine + H2O + Oxygen <=> Urate + Hydrogen peroxide (R02107, EC 1.17.3.2). Catalysed by xanthine dehydrogenase/oxidase: hxA.

[Guanine ribonucleotide degradation, GMP => Urate (module M00959, partly present)]
1. GMP => Guanosine. GMP + H2O <=> Guanosine + Orthophosphate (R01227, EC 3.1.3.5). Catalysed by 5'/3'-nucleotidase: PHO2_1.
2. Guanosine <=> Guanine. Reaction R02147. No gene is listed for this step.
3. Guanine => Xanthine. Guanine + H2O <=> Xanthine + Ammonia (R01676, EC 3.5.4.3). Catalysed by guanine deaminase: G6M90_00g007150 (26239239), G6M90_00g087540 (26244876), G6M90_00g067900 (26246654).
4. Xanthine => Urate. Reaction R02103 (hxA), as in step 7 of module M00958. Alternatively: Reaction R02107 (hxA), as in step 7 of module M00958.

[Further reactions]
* ADP => AMP. ADP + H2O <=> AMP + Orthophosphate (R00122, EC 3.6.1.5). Catalysed by Golgi apyrase: YND1 (26241786).
* Adenine <=> AMP. AMP + Diphosphate <=> Adenine + 5-Phospho-alpha-D-ribose 1-diphosphate (R00190, EC 2.4.2.7). Catalysed by adenine phosphoribosyltransferase: APT1 (26245335).
* GDP => GMP. GDP + H2O <=> GMP + Orthophosphate (R00328, EC 3.6.1.5). Catalysed by Golgi apyrase: YND1.
* dGMP => Deoxyguanosine. dGMP + H2O <=> Deoxyguanosine + Orthophosphate (R01968, EC 3.1.3.5, 3.1.3.89). Catalysed by 5'/3'-nucleotidase: PHO2_1; 5'-deoxynucleotidase: YGK1 (26242106).
* dGMP <=> dGDP. ATP + dGMP <=> ADP + dGDP (R02090, EC 2.7.4.8). Catalysed by guanylate kinase: GUK1.
* CDP => CMP. CDP + H2O <=> CMP + Orthophosphate (R00514, EC 3.6.1.5). Catalysed by Golgi apyrase: YND1.
* Uracil => UMP. UMP + Diphosphate <=> Uracil + 5-Phospho-alpha-D-ribose 1-diphosphate (R00966, EC 2.4.2.9). Catalysed by uracil phosphoribosyltransferase: G6M90_00g055490 (26242556), FUR1 (26244770).
* UMP => Uridine. UMP + H2O <=> Uridine + Orthophosphate (R00963, EC 3.1.3.5). Catalysed by 5'/3'-nucleotidase: PHO2_1.
* Uridine => UMP. ATP + Uridine <=> ADP + UMP (R00964, EC 2.7.1.48). Catalysed by uridine kinase: URK1 (26241766).
* Uridine => UMP. GTP + Uridine <=> GDP + UMP (R00968, EC 2.7.1.48). Catalysed by uridine kinase: URK1.
* Uridine => Uracil. Uridine + H2O <=> Uracil + D-Ribose (R01080, EC 3.2.2.3). Catalysed by uridine nucleosidase: URH1 (26240793).
* CMP => Cytidine. CMP + H2O <=> Cytidine + Orthophosphate (R00511, EC 3.1.3.5). Catalysed by 5'/3'-nucleotidase: PHO2_1.
* Cytidine => CMP. ATP + Cytidine <=> ADP + CMP (R00513, EC 2.7.1.48). Catalysed by uridine kinase: URK1.
* CMP <=> CDP. ATP + CMP <=> ADP + CDP (R00512, EC 2.7.4.14). Catalysed by UMP-CMP kinase: URA6.
* Cytidine => CMP. GTP + Cytidine <=> GDP + CMP (R00517, EC 2.7.1.48). Catalysed by uridine kinase: URK1.
* Cytidine => Uridine. Cytidine + H2O <=> Uridine + Ammonia (R01878, EC 3.5.4.5). Catalysed by cytidine deaminase: CDA (26240523).
* dCMP => dUMP. dCMP + H2O <=> dUMP + Ammonia (R01663, EC 3.5.4.12). Catalysed by dCMP deaminase: DCTD (26241433).
* dUMP => dUDP. ATP + dUMP <=> ADP + dUDP (R02098, EC 2.7.4.9). Catalysed by dTMP kinase: tmp1.
* dUMP => Deoxyuridine. dUMP + H2O <=> Deoxyuridine + Orthophosphate (R02102, EC 3.1.3.5, 3.1.3.89). Catalysed by 5'/3'-nucleotidase: PHO2_1; 5'-deoxynucleotidase: YGK1.
* dCMP => Deoxycytidine. dCMP + H2O <=> Deoxycytidine + Orthophosphate (R01664, EC 3.1.3.5, 3.1.3.89). Catalysed by 5'/3'-nucleotidase: PHO2_1; 5'-deoxynucleotidase: YGK1.
* dCMP <=> dCDP. ATP + dCMP <=> ADP + dCDP (R01665, EC 2.7.4.14). Catalysed by UMP-CMP kinase: URA6.
* Deoxycytidine => Deoxyuridine. Deoxycytidine + H2O <=> Deoxyuridine + Ammonia (R02485, EC 3.5.4.5). Catalysed by cytidine deaminase: CDA.
* dTMP => Thymidine. dTMP + H2O <=> Thymidine + Orthophosphate (R01569, EC 3.1.3.5, 3.1.3.89). Catalysed by 5'/3'-nucleotidase: PHO2_1; 5'-deoxynucleotidase: YGK1.
* dTDP => dTMP. dTDP + H2O <=> dTMP + Orthophosphate (R02092, EC 3.6.1.5). Catalysed by Golgi apyrase: YND1.
* dTTP => dTDP. dTTP + H2O <=> dTDP + Orthophosphate (R02095, EC 3.6.1.5). Catalysed by Golgi apyrase: YND1.
* dTTP => dTMP. dTTP + H2O <=> dTMP + Diphosphate (R11323, EC 3.6.1.-). Catalysed by nucleoside triphosphate pyrophosphatase: G6M90_00g025170 (26237509).
* Adenosine <=> AMP. ATP + Adenosine <=> ADP + AMP (R00185, EC 2.7.1.20). Catalysed by adenosine kinase: ado1 (26238635).
* Xanthosine 5'-phosphate => Xanthosine. Xanthosine 5'-phosphate + H2O <=> Xanthosine + Orthophosphate (R02719, EC 3.1.3.5). Catalysed by 5'/3'-nucleotidase: PHO2_1.
* ATP => ADP. ATP + H2O <=> ADP + Orthophosphate (R00086, EC 3.6.1.5). Catalysed by Golgi apyrase: YND1.
* GTP => GDP. GTP + H2O <=> GDP + Orthophosphate (R00335, EC 3.6.1.5). Catalysed by Golgi apyrase: YND1.
* UTP => UDP. UTP + H2O <=> UDP + Orthophosphate (R00159, EC 3.6.1.5). Catalysed by Golgi apyrase: YND1.
* UTP => UMP. UTP + H2O <=> UMP + Diphosphate (R00662, EC 3.6.1.-). Catalysed by nucleoside triphosphate pyrophosphatase: G6M90_00g025170.
* CTP => CMP. CTP + H2O <=> CMP + Diphosphate (R00515, EC 3.6.1.-). Catalysed by nucleoside triphosphate pyrophosphatase: G6M90_00g025170.
* CTP => CDP. CTP + H2O <=> CDP + Orthophosphate (R00569, EC 3.6.1.5). Catalysed by Golgi apyrase: YND1.
* dIDP <=> dITP. ATP + dIDP <=> ADP + dITP (R03530, EC 2.7.4.6). Catalysed by nucleoside-diphosphate kinase: ndk1.
* 2'-Deoxyinosine 5'-phosphate => Deoxyinosine. 2'-Deoxyinosine 5'-phosphate + H2O <=> Deoxyinosine + Orthophosphate (R12958, EC 3.1.3.5, 3.1.3.89). Catalysed by 5'/3'-nucleotidase: PHO2_1; 5'-deoxynucleotidase: YGK1.
* ITP => IDP. ITP + H2O <=> IDP + Orthophosphate (R00719, EC 3.6.1.5). Catalysed by Golgi apyrase: YND1.
* IDP <=> ITP. ATP + IDP <=> ADP + ITP (R00722, EC 2.7.4.6). Catalysed by nucleoside-diphosphate kinase: ndk1.
* IDP => IMP. IDP + H2O <=> IMP + Orthophosphate (R00961, EC 3.6.1.5). Catalysed by Golgi apyrase: YND1.
* dAMP <=> dADP. ATP + dAMP <=> ADP + dADP (R01547, EC 2.7.4.3). Catalysed by adenylate kinase: ADK1; adenylate kinase: HBR1.
* dAMP => Deoxyadenosine. dAMP + H2O <=> Deoxyadenosine + Orthophosphate (R02088, EC 3.1.3.5, 3.1.3.89). Catalysed by 5'/3'-nucleotidase: PHO2_1; 5'-deoxynucleotidase: YGK1.
* Deoxyadenosine => Deoxyinosine. Deoxyadenosine + H2O <=> Deoxyinosine + Ammonia (R02556, EC 3.5.4.4). Catalysed by adenosine deaminase: G6M90_00g048310; adenosine deaminase CECR1: ADA2_0, ADA2_2.

[Modules complete in this genome]
* Adenine ribonucleotide biosynthesis, IMP => ADP,ATP (M00049)
* Guanine ribonucleotide biosynthesis, IMP => GDP,GTP (M00050)
* Pyrimidine ribonucleotide biosynthesis, UMP => UDP/UTP,CDP/CTP (M00052)
* Deoxyribonucleotide biosynthesis, ADP/GDP/CDP/UDP => dATP/dGTP/dCTP/dUTP (M00053)
* Pyrimidine deoxyribonucleotide biosynthesis, UDP => dTTP (M00938)
